Microbial metabolism in diverse environments - Leptospirillum sp. Group II
KEGG pathway leg01120
Organism: Leptospirillum sp. Group II (Prokaryotes > Bacteria > Nitrospirota > Leptospirillum)
Derived from the reference map by orthology, which does not show that the pathway is active here.
Class: Pathway map

## Ectoine biosynthesis, aspartate => ectoine (module M00033, complete in this genome)
(1) L-Aspartate <=> 4-Phospho-L-aspartate. ATP + L-Aspartate <=> ADP + 4-Phospho-L-aspartate (R00480, EC 2.7.2.4). Catalysed by aspartate kinase: ABH19_07025.
(2) 4-Phospho-L-aspartate <=> L-Aspartate 4-semialdehyde. L-Aspartate 4-semialdehyde + Orthophosphate + NADP+ <=> 4-Phospho-L-aspartate + NADPH + H+ (R02291, EC 1.2.1.11). Catalysed by aspartate-semialdehyde dehydrogenase: ABH19_13630.
(3) L-Aspartate 4-semialdehyde <=> L-2,4-Diaminobutanoate. L-Glutamate + L-Aspartate 4-semialdehyde <=> 2-Oxoglutarate + L-2,4-Diaminobutanoate (R06977, EC 2.6.1.76). Catalysed by diaminobutyrate-2-oxoglutarate transaminase: ABH19_02140.
(4) L-2,4-Diaminobutanoate <=> N(gamma)-Acetyldiaminobutyrate. L-2,4-Diaminobutanoate + Acetyl-CoA <=> N(gamma)-Acetyldiaminobutyrate + CoA (R06978, EC 2.3.1.178). Catalysed by L-2,4-diaminobutyric acid acetyltransferase: ABH19_02145.
(5) N(gamma)-Acetyldiaminobutyrate <=> Ectoine. N(gamma)-Acetyldiaminobutyrate <=> H2O + Ectoine (R06979, EC 4.2.1.108). Catalysed by L-ectoine synthase: ABH19_02135.

## Pentose phosphate pathway, non-oxidative phase, fructose-6P => ribose-5P (module M00007, complete in this genome)
(1) D-Fructose 6-phosphate + D-Glyceraldehyde 3-phosphate <=> D-Erythrose 4-phosphate + D-Xylulose 5-phosphate (R01067, EC 2.2.1.1). Catalysed by transketolase: ABH19_03900, ABH19_04915.
(2) D-Erythrose 4-phosphate + D-Fructose 6-phosphate <=> Sedoheptulose 7-phosphate + D-Glyceraldehyde 3-phosphate. Sedoheptulose 7-phosphate + D-Glyceraldehyde 3-phosphate <=> D-Erythrose 4-phosphate + D-Fructose 6-phosphate (R08575, EC 2.2.1.2). Catalysed by transaldolase / glucose-6-phosphate isomerase: ABH19_03895, ABH19_04920.
(3) Sedoheptulose 7-phosphate + D-Glyceraldehyde 3-phosphate <=> D-Ribose 5-phosphate + D-Xylulose 5-phosphate (R01641, EC 2.2.1.1). Catalysed by transketolase: ABH19_03900, ABH19_04915.
(4) D-Xylulose 5-phosphate <=> D-Ribulose 5-phosphate. D-Ribulose 5-phosphate <=> D-Xylulose 5-phosphate (R01529, EC 5.1.3.1). Catalysed by ribulose-phosphate 3-epimerase: ABH19_12925.
(5) D-Ribulose 5-phosphate <=> D-Ribose 5-phosphate. D-Ribose 5-phosphate <=> D-Ribulose 5-phosphate (R01056, EC 5.3.1.6). Catalysed by ribose 5-phosphate isomerase B: ABH19_12750.

## CAM (Crassulacean acid metabolism), dark (module M00168, complete in this genome)
(1) Phosphoenolpyruvate + CO2 <=> Oxaloacetate. Orthophosphate + Oxaloacetate <=> H2O + Phosphoenolpyruvate + CO2 (R00345, EC 4.1.1.31). Catalysed by phosphoenolpyruvate carboxylase: ABH19_13370.
(2) Oxaloacetate <=> (S)-Malate. (S)-Malate + NAD+ <=> Oxaloacetate + NADH + H+ (R00342, EC 1.1.1.37). Catalysed by malate dehydrogenase: ABH19_07990.

## Reductive pentose phosphate cycle (Calvin cycle) (module M00165, partly present)
(1) CO2 + D-Ribulose 1,5-bisphosphate <=> 3-Phospho-D-glycerate. D-Ribulose 1,5-bisphosphate + CO2 + H2O <=> 2 3-Phospho-D-glycerate (R00024, EC 4.1.1.39). Catalysed by ribulose-bisphosphate carboxylase large chain: ABH19_13575.
(2) 3-Phospho-D-glycerate <=> 3-Phospho-D-glyceroyl phosphate. ATP + 3-Phospho-D-glycerate <=> ADP + 3-Phospho-D-glyceroyl phosphate (R01512, EC 2.7.2.3). Catalysed by phosphoglycerate kinase: pgk (ABH19_00335).
(3) 3-Phospho-D-glyceroyl phosphate <=> D-Glyceraldehyde 3-phosphate. D-Glyceraldehyde 3-phosphate + Orthophosphate + NAD+ <=> 3-Phospho-D-glyceroyl phosphate + NADH + H+ (R01061, EC 1.2.1.12). Catalysed by glyceraldehyde 3-phosphate dehydrogenase (phosphorylating): ABH19_00330.
(4) D-Glyceraldehyde 3-phosphate <=> Glycerone phosphate (R01015, EC 5.3.1.1). Catalysed by triosephosphate isomerase (TIM): ABH19_00340.
(5) D-Glyceraldehyde 3-phosphate + Glycerone phosphate <=> D-Fructose 1,6-bisphosphate. D-Fructose 1,6-bisphosphate <=> Glycerone phosphate + D-Glyceraldehyde 3-phosphate (R01068, EC 4.1.2.13). Catalysed by fructose-bisphosphate aldolase, class II: ABH19_13040; fructose-bisphosphate aldolase / 6-deoxy-5-ketofructose 1-phosphate synthase: ABH19_06865.
(6) D-Fructose 1,6-bisphosphate <=> D-Fructose 6-phosphate. D-Fructose 1,6-bisphosphate + H2O <=> D-Fructose 6-phosphate + Orthophosphate (R00762, EC 3.1.3.11). Catalysed by fructose-1,6-bisphosphatase I: ABH19_12285.
(7) D-Fructose 6-phosphate + D-Glyceraldehyde 3-phosphate <=> D-Erythrose 4-phosphate + D-Xylulose 5-phosphate. Reaction R01067 (ABH19_03900, ABH19_04915), as in step 1 of module M00007.
(8) D-Erythrose 4-phosphate + Glycerone phosphate <=> Sedoheptulose 1,7-bisphosphate. Sedoheptulose 1,7-bisphosphate <=> Glycerone phosphate + D-Erythrose 4-phosphate (R01829, EC 4.1.2.13). Catalysed by fructose-bisphosphate aldolase, class II: ABH19_13040.
(9) From the product of step 7: D-Erythrose 4-phosphate + D-Fructose 6-phosphate <=> Sedoheptulose 7-phosphate + D-Glyceraldehyde 3-phosphate. Reaction R08575 (ABH19_03895, ABH19_04920), as in step 2 of module M00007.
(10) From the product of step 8: Sedoheptulose 1,7-bisphosphate <=> Sedoheptulose 7-phosphate. Reaction R01845. No gene is listed for this step.
(11) Sedoheptulose 7-phosphate + D-Glyceraldehyde 3-phosphate <=> D-Ribose 5-phosphate + D-Xylulose 5-phosphate. Reaction R01641 (ABH19_03900, ABH19_04915), as in step 3 of module M00007.
(12) D-Ribose 5-phosphate <=> D-Ribulose 5-phosphate. Reaction R01056 (ABH19_12750), as in step 5 of module M00007.
(13) From the product of step 11: D-Xylulose 5-phosphate <=> D-Ribulose 5-phosphate. Reaction R01529 (ABH19_12925), as in step 4 of module M00007.
(14) D-Ribulose 5-phosphate <=> D-Ribulose 1,5-bisphosphate. Reaction R01523. No gene is listed for this step.

## Pentose phosphate pathway (Pentose phosphate cycle) (module M00004, partly present)
(1) beta-D-Glucose 6-phosphate <=> D-Glucono-1,5-lactone 6-phosphate. beta-D-Glucose 6-phosphate + NADP+ <=> D-Glucono-1,5-lactone 6-phosphate + NADPH + H+ (R02736, EC 1.1.1.363, 1.1.1.49). Catalysed by glucose-6-phosphate 1-dehydrogenase: ABH19_03885, ABH19_04925, ABH19_11405. Alternatively: beta-D-Glucose 6-phosphate + NAD+ <=> D-Glucono-1,5-lactone 6-phosphate + NADH + H+ (R10907, EC 1.1.1.363). Catalysed by glucose-6-phosphate 1-dehydrogenase: ABH19_03885, ABH19_04925, ABH19_11405.
(2) D-Glucono-1,5-lactone 6-phosphate <=> 6-Phospho-D-gluconate. Reaction R02035. No gene is listed for this step.
(3) 6-Phospho-D-gluconate <=> D-Ribulose 5-phosphate. 6-Phospho-D-gluconate + NADP+ <=> D-Ribulose 5-phosphate + CO2 + NADPH + H+ (R01528, EC 1.1.1.44). Catalysed by 6-phosphogluconate dehydrogenase: ABH19_11410. Alternatively: 6-Phospho-D-gluconate + NAD+ <=> D-Ribulose 5-phosphate + CO2 + NADH + H+ (R10221, EC 1.1.1.343). Catalysed by 6-phosphogluconate dehydrogenase: ABH19_11410.
(4) D-Ribulose 5-phosphate <=> D-Xylulose 5-phosphate. Reaction R01529 (ABH19_12925), as in step 4 of module M00007.
(5) From the product of step 3: D-Ribulose 5-phosphate <=> D-Ribose 5-phosphate. Reaction R01056 (ABH19_12750), as in step 5 of module M00007.
(6) D-Ribose 5-phosphate + D-Xylulose 5-phosphate <=> Sedoheptulose 7-phosphate + D-Glyceraldehyde 3-phosphate. Reaction R01641 (ABH19_03900, ABH19_04915), as in step 3 of module M00007.
(7) Sedoheptulose 7-phosphate + D-Glyceraldehyde 3-phosphate <=> D-Erythrose 4-phosphate + D-Fructose 6-phosphate. Reaction R08575 (ABH19_03895, ABH19_04920), as in step 2 of module M00007.
(8) D-Erythrose 4-phosphate + D-Xylulose 5-phosphate <=> D-Fructose 6-phosphate + D-Glyceraldehyde 3-phosphate. Reaction R01067 (ABH19_03900, ABH19_04915), as in step 1 of module M00007.
(9) D-Fructose 6-phosphate <=> alpha-D-Glucose 6-phosphate. alpha-D-Glucose 6-phosphate <=> D-Fructose 6-phosphate (R13199, EC 5.3.1.9). Catalysed by glucose-6-phosphate isomerase: pgi (ABH19_08720); transaldolase / glucose-6-phosphate isomerase: ABH19_03895, ABH19_04920.
(10) alpha-D-Glucose 6-phosphate <=> beta-D-Glucose 6-phosphate (R02739, EC 5.3.1.9). Catalysed by glucose-6-phosphate isomerase: pgi; transaldolase / glucose-6-phosphate isomerase: ABH19_03895, ABH19_04920.

## Reductive citrate cycle (Arnon-Buchanan cycle) (module M00173, partly present)
(1) Acetyl-CoA <=> Pyruvate. 2 Reduced ferredoxin + Acetyl-CoA + CO2 + 2 H+ <=> 2 Oxidized ferredoxin + Pyruvate + CoA (R01196, EC 1.2.7.1). Catalysed by pyruvate ferredoxin oxidoreductase alpha subunit: ABH19_13180, ABH19_13205; pyruvate ferredoxin oxidoreductase beta subunit: ABH19_13175, ABH19_13200; pyruvate ferredoxin oxidoreductase gamma subunit: ABH19_13170, ABH19_13195.
(2) Pyruvate <=> Phosphoenolpyruvate. ATP + Pyruvate + H2O <=> AMP + Phosphoenolpyruvate + Orthophosphate (R00199, EC 2.7.9.2). Catalysed by pyruvate, water dikinase: ABH19_11360.
(3) Phosphoenolpyruvate <=> Oxaloacetate. Reaction R00345 (ABH19_13370), as in step 1 of module M00168.
(4) Oxaloacetate <=> (S)-Malate. Reaction R00342 (ABH19_07990), as in step 2 of module M00168.
(5) (S)-Malate <=> Fumarate. (S)-Malate <=> Fumarate + H2O (R01082, EC 4.2.1.2). Catalysed by fumarate hydratase, class II: fumC (ABH19_05725).
(6) Fumarate <=> Succinate. Reaction R02164 or R00402. No gene is listed for this step.
(7) Succinate <=> Succinyl-CoA. ATP + Succinate + CoA <=> ADP + Orthophosphate + Succinyl-CoA (R00405, EC 6.2.1.5). Catalysed by succinyl-CoA synthetase alpha subunit: ABH19_09470, ABH19_09505; succinyl-CoA synthetase beta subunit: sucC (ABH19_09475).
(8) Succinyl-CoA <=> 2-Oxoglutarate. Reaction R01197. No gene is listed for this step.
(9) 2-Oxoglutarate <=> Isocitrate. Reaction R00267. No gene is listed for this step.
(10) Isocitrate <=> cis-Aconitate. Isocitrate <=> cis-Aconitate + H2O (R01900, EC 4.2.1.3). Catalysed by aconitate hydratase A / 2-methylisocitrate dehydratase: ABH19_09500.
(11) cis-Aconitate <=> Citrate. Citrate <=> cis-Aconitate + H2O (R01325, EC 4.2.1.3). Catalysed by aconitate hydratase A / 2-methylisocitrate dehydratase: ABH19_09500.
(12) Citrate <=> (3S)-Citryl-CoA. Reaction R01322. No gene is listed for this step.
(13) (3S)-Citryl-CoA <=> Oxaloacetate + Acetyl-CoA. Reaction R00354. No gene is listed for this step.

## Formaldehyde assimilation, serine pathway (module M00346, partly present)
(1) Glycine <=> L-Serine. 5,10-Methylenetetrahydrofolate + Glycine + H2O <=> Tetrahydrofolate + L-Serine (R00945, EC 2.1.2.1). Catalysed by glycine hydroxymethyltransferase: ABH19_12755.
(2) L-Serine <=> Hydroxypyruvate. Reaction R00588. No gene is listed for this step.
(3) Hydroxypyruvate <=> D-Glycerate. Reaction R01388. No gene is listed for this step.
(4) D-Glycerate <=> 2-Phospho-D-glycerate. D-Glycerate + ATP <=> 2-Phospho-D-glycerate + ADP (R08572, EC 2.7.1.165). Catalysed by glycerate 2-kinase: ABH19_10165.
(5) 2-Phospho-D-glycerate <=> Phosphoenolpyruvate. 2-Phospho-D-glycerate <=> Phosphoenolpyruvate + H2O (R00658, EC 4.2.1.11). Catalysed by enolase 1/2/3: eno (ABH19_11135).
(6) Phosphoenolpyruvate <=> Oxaloacetate. Reaction R00345 (ABH19_13370), as in step 1 of module M00168.
(7) Oxaloacetate <=> (S)-Malate. Reaction R00342 (ABH19_07990), as in step 2 of module M00168.
(8) (S)-Malate <=> L-Malyl-CoA. Reaction R01256. No gene is listed for this step.
(9) L-Malyl-CoA <=> Glyoxylate. Reaction R00473. No gene is listed for this step.
(10) Glyoxylate <=> Glycine. Reaction R00588. No gene is listed for this step.

## Dissimilatory sulfate reduction, sulfate => H2S (module M00596, partly present)
(1) Sulfate <=> Adenylyl sulfate. ATP + Sulfate <=> Diphosphate + Adenylyl sulfate (R00529, EC 2.7.7.4). Catalysed by sulfate adenylyltransferase: sat (ABH19_02955).
(2) Adenylyl sulfate <=> Sulfite. AMP + Sulfite + FAD <=> Adenylyl sulfate + FADH2 (R08553, EC 1.8.99.2). Catalysed by adenylylsulfate reductase, subunit A: ABH19_02945; adenylylsulfate reductase, subunit B: ABH19_02950.
(3) Sulfite <=> Protein-trisulfide. Reaction R00861. No gene is listed for this step.
(4) Protein-trisulfide <=> Hydrogen sulfide. Reaction R13227. No gene is listed for this step.

## Further reactions
- Acetyl-CoA <=> Malonyl-CoA. ATP + Acetyl-CoA + HCO3- <=> ADP + Orthophosphate + Malonyl-CoA (R00742, EC 6.4.1.2). Catalysed by acetyl-CoA carboxylase, biotin carboxylase subunit: ABH19_05510; acetyl-CoA carboxylase carboxyl transferase subunit alpha: ABH19_06345; acetyl-CoA carboxylase carboxyl transferase subunit beta: ABH19_10250; acetyl-CoA carboxylase biotin carboxyl carrier protein: ABH19_05515.
- 2-Oxoglutarate <=> L-Glutamate. L-Glutamate + NADP+ + H2O <=> 2-Oxoglutarate + Ammonia + NADPH + H+ (R00248, EC 1.4.1.13). Catalysed by glutamate synthase (NADPH) large chain: ABH19_05750.
- (S)-2-Hydroxyglutarate <=> 2-Oxoglutarate. (S)-2-Hydroxyglutarate + Quinone <=> 2-Oxoglutarate + Hydroquinone (R12217, EC 1.1.5.13). Catalysed by (S)-2-hydroxyglutarate dehydrogenase: ABH19_09775.
- Acetate <=> Acetyl phosphate. ATP + Acetate <=> ADP + Acetyl phosphate (R00315, EC 2.7.2.1). Catalysed by acetate kinase: ABH19_06920.
- Acetate <=> Acetyl-CoA. ATP + Acetate + CoA <=> AMP + Diphosphate + Acetyl-CoA (R00235, EC 6.2.1.1). Catalysed by acetyl-CoA synthetase: ABH19_00495.
- Formate + Tetrahydrofolate <=> 10-Formyltetrahydrofolate. Tetrahydrofolate + Formate + ATP <=> ADP + Orthophosphate + 10-Formyltetrahydrofolate (R00943, EC 6.3.4.3). Catalysed by formate--tetrahydrofolate ligase: ABH19_11570.
- 10-Formyltetrahydrofolate <=> 5,10-Methenyltetrahydrofolate. 5,10-Methenyltetrahydrofolate + H2O <=> 10-Formyltetrahydrofolate + H+ (R01655, EC 3.5.4.9). Catalysed by methylenetetrahydrofolate dehydrogenase (NADP+) / methenyltetrahydrofolate cyclohydrolase: ABH19_05800.
- 5,10-Methenyltetrahydrofolate <=> 5,10-Methylenetetrahydrofolate. 5,10-Methylenetetrahydrofolate + NADP+ <=> 5,10-Methenyltetrahydrofolate + NADPH (R01220, EC 1.5.1.5). Catalysed by methylenetetrahydrofolate dehydrogenase (NADP+) / methenyltetrahydrofolate cyclohydrolase: ABH19_05800.
- 5,10-Methylenetetrahydrofolate <=> 5-Methyltetrahydrofolate. 5-Methyltetrahydrofolate + NAD+ <=> 5,10-Methylenetetrahydrofolate + NADH + H+ (R07168, EC 1.5.1.54). Catalysed by methylenetetrahydrofolate reductase (NADH): ABH19_05795.
- (2R)-3-Sulfolactate <=> 3-Sulfopyruvate. (2R)-3-Sulfolactate + NAD+ <=> 3-Sulfopyruvate + NADH + H+ (R07136, EC 1.1.1.37). Catalysed by malate dehydrogenase: ABH19_07990.
- Sulfite <=> Hydrogen sulfide. Hydrogen sulfide + 6 Oxidized ferredoxin + 3 H2O <=> Sulfite + 6 Reduced ferredoxin + 6 H+ (R00859, EC 1.8.7.1). Catalysed by sulfite reductase (ferredoxin): ABH19_06115.
- Tetrathionate <=> Sulfur + Thiosulfate + Sulfate. Tetrathionate + H2O <=> Thiosulfate + Sulfur + Sulfate + H+ (R13400, EC 3.12.1.-). Catalysed by tetrathionate hydrolase: ABH19_00455.
- (Z)-But-2-ene-1,2,3-tricarboxylate <=> (2S,3R)-3-Hydroxybutane-1,2,3-tricarboxylate. (2S,3R)-3-Hydroxybutane-1,2,3-tricarboxylate <=> (Z)-But-2-ene-1,2,3-tricarboxylate + H2O (R04425, EC 4.2.1.99). Catalysed by aconitate hydratase A / 2-methylisocitrate dehydratase: ABH19_09500.
- Pyruvate <=> Acetyl-CoA. Pyruvate + CoA + NAD+ <=> Acetyl-CoA + CO2 + NADH + H+ (R00209, EC 1.2.1.104). Catalysed by dihydrolipoyl dehydrogenase: ABH19_00805, ABH19_06860.
- L-Glutamate <=> L-Glutamine. 2 L-Glutamate + NADP+ <=> L-Glutamine + 2-Oxoglutarate + NADPH + H+ (R00114, EC 1.4.1.13). Catalysed by glutamate synthase (NADPH) large chain: ABH19_05750.
- 2-Oxoglutarate <=> Succinyl-CoA. 2-Oxoglutarate + CoA + NAD+ <=> Succinyl-CoA + CO2 + NADH + H+ (R08549, EC 1.2.1.105). Catalysed by dihydrolipoyl dehydrogenase: ABH19_00805, ABH19_06860.
- L-Glutamate <=> 4-Aminobutanoate. L-Glutamate <=> 4-Aminobutanoate + CO2 (R00261, EC 4.1.1.15). Catalysed by glutamate decarboxylase: ABH19_03395.
- L-Glutamate <=> L-Glutamyl-tRNA(Glu). tRNA(Glu) + L-Glutamate + ATP <=> L-Glutamyl-tRNA(Glu) + Diphosphate + AMP (R05578, EC 6.1.1.17). Catalysed by glutamyl-tRNA synthetase: ABH19_13145.
- L-Glutamyl-tRNA(Glu) <=> (S)-4-Amino-5-oxopentanoate. L-Glutamyl-tRNA(Glu) + NADPH + H+ <=> (S)-4-Amino-5-oxopentanoate + tRNA(Glu) + NADP+ (R04109, EC 1.2.1.70). Catalysed by glutamyl-tRNA reductase: ABH19_10460.
- (S)-4-Amino-5-oxopentanoate <=> 5-Aminolevulinate. 5-Aminolevulinate <=> (S)-4-Amino-5-oxopentanoate (R02272, EC 5.4.3.8). Catalysed by glutamate-1-semialdehyde 2,1-aminomutase: ABH19_13235.
- 5-Aminolevulinate <=> Porphobilinogen. 2 5-Aminolevulinate <=> Porphobilinogen + 2 H2O (R00036, EC 4.2.1.24). Catalysed by porphobilinogen synthase: ABH19_10480.
- Porphobilinogen <=> Hydroxymethylbilane. 4 Porphobilinogen + H2O <=> Hydroxymethylbilane + 4 Ammonia (R00084, EC 2.5.1.61). Catalysed by hydroxymethylbilane synthase: ABH19_10465.
- Hydroxymethylbilane <=> Uroporphyrinogen III. Hydroxymethylbilane <=> Uroporphyrinogen III + H2O (R03165, EC 4.2.1.75). Catalysed by uroporphyrinogen III methyltransferase / synthase: ABH19_10475.
- Uroporphyrinogen III <=> Precorrin 2. 2 S-Adenosyl-L-methionine + Uroporphyrinogen III <=> 2 S-Adenosyl-L-homocysteine + Precorrin 2 (R03194, EC 2.1.1.107). Catalysed by uroporphyrinogen III methyltransferase / synthase: ABH19_10475.
- Isocitrate <=> 2-Oxoglutarate. Isocitrate + NAD+ <=> 2-Oxoglutarate + CO2 + NADH + H+ (R00709, EC 1.1.1.41). Catalysed by isocitrate dehydrogenase (NAD+): ABH19_07455.
- 3-Phospho-D-glycerate <=> 3-Phosphonooxypyruvate. 3-Phospho-D-glycerate + NAD+ <=> 3-Phosphonooxypyruvate + NADH + H+ (R01513, EC 1.1.1.95). Catalysed by D-3-phosphoglycerate dehydrogenase / 2-oxoglutarate reductase: ABH19_06285.
- D-Fructose 6-phosphate <=> D-Erythrose 4-phosphate. D-Fructose 6-phosphate + Orthophosphate <=> Acetyl phosphate + D-Erythrose 4-phosphate + H2O (R00761, EC 4.1.2.22). Catalysed by xylulose-5-phosphate/fructose-6-phosphate phosphoketolase: ABH19_06870.
- D-Ribose 5-phosphate <=> 5-Phospho-alpha-D-ribose 1-diphosphate. ATP + D-Ribose 5-phosphate <=> AMP + 5-Phospho-alpha-D-ribose 1-diphosphate (R01049, EC 2.7.6.1). Catalysed by ribose-phosphate pyrophosphokinase: ABH19_04985.
- L-Serine <=> O-Acetyl-L-serine. L-Serine + Acetyl-CoA <=> O-Acetyl-L-serine + CoA (R00586, EC 2.3.1.30). Catalysed by serine O-acetyltransferase: ABH19_07195.
- Hydrogen sulfide + O-Acetyl-L-serine <=> Acetate + L-Cysteine. O-Acetyl-L-serine + Hydrogen sulfide <=> L-Cysteine + Acetate (R00897, EC 2.5.1.47). Catalysed by cysteine synthase: ABH19_09235.
- L-Serine <=> 5,10-Methylenetetrahydromethanopterin. L-Serine + 5,6,7,8-Tetrahydromethanopterin <=> 5,10-Methylenetetrahydromethanopterin + Glycine + H2O (R09099, EC 2.1.2.1). Catalysed by glycine hydroxymethyltransferase: ABH19_12755.
- 2-Phospho-D-glycerate <=> 3-Phospho-D-glycerate (R01518, EC 5.4.2.11, 5.4.2.12). Catalysed by 2,3-bisphosphoglycerate-dependent phosphoglycerate mutase: ABH19_12070; 2,3-bisphosphoglycerate-independent phosphoglycerate mutase: ABH19_07030.
- alpha-D-Glucose 6-phosphate <=> beta-D-Fructose 6-phosphate (R02740, EC 5.3.1.9). Catalysed by glucose-6-phosphate isomerase: pgi; transaldolase / glucose-6-phosphate isomerase: ABH19_03895, ABH19_04920.
- L-Aspartate 4-semialdehyde <=> (2S,4S)-4-Hydroxy-2,3,4,5-tetrahydrodipicolinate. L-Aspartate 4-semialdehyde + Pyruvate <=> (2S,4S)-4-Hydroxy-2,3,4,5-tetrahydrodipicolinate + H2O (R10147, EC 4.3.3.7). Catalysed by 4-hydroxy-tetrahydrodipicolinate synthase: ABH19_12655.
- Ectoine <=> 5-Hydroxyectoine. Ectoine + 2-Oxoglutarate + Oxygen <=> 5-Hydroxyectoine + Succinate + CO2 (R08050, EC 1.14.11.55). Catalysed by ectoine hydroxylase: ABH19_02130.
- Ammonia <=> L-Glutamine. ATP + L-Glutamate + Ammonia <=> ADP + Orthophosphate + L-Glutamine (R00253, EC 6.3.1.2). Catalysed by glutamine synthetase: ABH19_10035.
- Hydrogen sulfide <=> Polysulfide. n Hydrogen sulfide + n Quinone <=> Polysulfide + n Hydroquinone (R10152, EC 1.8.5.4). Catalysed by sulfide:quinone oxidoreductase: ABH19_00225, ABH19_03115, ABH19_05055.
- D-Glucose 1-phosphate <=> UDP-glucose. UTP + D-Glucose 1-phosphate <=> Diphosphate + UDP-glucose (R00289, EC 2.7.7.9). Catalysed by UTP--glucose-1-phosphate uridylyltransferase: ABH19_00685, ABH19_03610.
- UDP-glucose <=> UDP-glucuronate. UDP-glucose + H2O + 2 NAD+ <=> UDP-glucuronate + 2 NADH + 2 H+ (R00286, EC 1.1.1.22). Catalysed by UDPglucose 6-dehydrogenase: ABH19_05885.
- Ethanol <=> Acetaldehyde. Ethanol + NADP+ <=> Acetaldehyde + NADPH + H+ (R00746, EC 1.1.1.2). Catalysed by alcohol dehydrogenase (NADP+): ABH19_03490.
- Ethanol <=> Acetaldehyde. Ethanol + NAD+ <=> Acetaldehyde + NADH + H+ (R00754, EC 1.1.1.1). Catalysed by alcohol dehydrogenase, propanol-preferring: ABH19_02040.
- D-Fructose 1-phosphate <=> Glycerone phosphate. D-Fructose 1-phosphate <=> Glycerone phosphate + D-Glyceraldehyde (R02568, EC 4.1.2.13). Catalysed by fructose-bisphosphate aldolase, class II: ABH19_13040; fructose-bisphosphate aldolase / 6-deoxy-5-ketofructose 1-phosphate synthase: ABH19_06865.
- beta-D-Glucose <=> beta-D-Glucose 6-phosphate. ATP + beta-D-Glucose <=> ADP + beta-D-Glucose 6-phosphate (R01600, EC 2.7.1.2). Catalysed by glucokinase: ABH19_03910, ABH19_04905.
- alpha-D-Glucose <=> alpha-D-Glucose 6-phosphate. ATP + alpha-D-Glucose <=> ADP + alpha-D-Glucose 6-phosphate (R01786, EC 2.7.1.2). Catalysed by glucokinase: ABH19_03910, ABH19_04905.
- D-Glucose 1-phosphate <=> alpha-D-Glucose 6-phosphate (R00959, EC 5.4.2.2). Catalysed by phosphoglucomutase: ABH19_06845; phosphomannomutase / phosphoglucomutase: ABH19_08580.
- Benzoyl phosphate <=> Benzoate. Benzoyl phosphate + H2O <=> Benzoate + Orthophosphate (R01421, EC 3.6.1.7). Catalysed by acylphosphatase: ABH19_05735.
- L-Homoserine <=> O-Phospho-L-homoserine. ATP + L-Homoserine <=> ADP + O-Phospho-L-homoserine (R01771, EC 2.7.1.39). Catalysed by homoserine kinase: ABH19_10390.
- O-Phospho-L-homoserine <=> L-Threonine. O-Phospho-L-homoserine + H2O <=> L-Threonine + Orthophosphate (R01466, EC 4.2.3.1). Catalysed by threonine synthase: ABH19_07035, ABH19_09225.
- L-Homoserine <=> L-Aspartate 4-semialdehyde. L-Homoserine + NAD+ <=> L-Aspartate 4-semialdehyde + NADH + H+ (R01773, EC 1.1.1.3). Catalysed by homoserine dehydrogenase: ABH19_07040.
- L-Homoserine <=> L-Aspartate 4-semialdehyde. L-Homoserine + NADP+ <=> L-Aspartate 4-semialdehyde + NADPH + H+ (R01775, EC 1.1.1.3). Catalysed by homoserine dehydrogenase: ABH19_07040.
- LL-2,6-Diaminoheptanedioate <=> meso-2,6-Diaminoheptanedioate (R02735, EC 5.1.1.7). Catalysed by diaminopimelate epimerase: ABH19_01005.
- meso-2,6-Diaminoheptanedioate <=> L-Lysine. meso-2,6-Diaminoheptanedioate <=> L-Lysine + CO2 (R00451, EC 4.1.1.20). Catalysed by diaminopimelate decarboxylase: ABH19_12665.
- 2-Carboxy-2,5-dihydro-5-oxofuran-2-acetate <=> 2-Oxo-2,3-dihydrofuran-5-acetate. 2-Carboxy-2,5-dihydro-5-oxofuran-2-acetate <=> 2-Oxo-2,3-dihydrofuran-5-acetate + CO2 (R03470, EC 4.1.1.44). Catalysed by 4-carboxymuconolactone decarboxylase: ABH19_09685.
- D-Allose 6-phosphate <=> D-Allulose 6-phosphate (R09030, EC 5.3.1.6). Catalysed by ribose 5-phosphate isomerase B: ABH19_12750.
- 2,3,4,5-Tetrahydrodipicolinate <=> (2S,4S)-4-Hydroxy-2,3,4,5-tetrahydrodipicolinate. 2,3,4,5-Tetrahydrodipicolinate + NAD+ + H2O <=> (2S,4S)-4-Hydroxy-2,3,4,5-tetrahydrodipicolinate + NADH + H+ (R04198, EC 1.17.1.8). Catalysed by 4-hydroxy-tetrahydrodipicolinate reductase: ABH19_12650.
- 2,3,4,5-Tetrahydrodipicolinate <=> (2S,4S)-4-Hydroxy-2,3,4,5-tetrahydrodipicolinate. 2,3,4,5-Tetrahydrodipicolinate + NADP+ + H2O <=> (2S,4S)-4-Hydroxy-2,3,4,5-tetrahydrodipicolinate + NADPH + H+ (R04199, EC 1.17.1.8). Catalysed by 4-hydroxy-tetrahydrodipicolinate reductase: ABH19_12650.
- Protoanemonin <=> cis-Acetylacrylate. Protoanemonin + H2O <=> cis-Acetylacrylate (R05510, EC 3.1.1.45). Catalysed by carboxymethylenebutenolidase: ABH19_00465.
- N-Succinyl-LL-2,6-diaminoheptanedioate <=> N-Succinyl-2-L-amino-6-oxoheptanedioate. N-Succinyl-LL-2,6-diaminoheptanedioate + 2-Oxoglutarate <=> N-Succinyl-2-L-amino-6-oxoheptanedioate + L-Glutamate (R04475, EC 2.6.1.17). Catalysed by acetylornithine/N-succinyldiaminopimelate aminotransferase: ABH19_12685.
- cis-4-Carboxymethylenebut-2-en-4-olide <=> 2-Maleylacetate. cis-4-Carboxymethylenebut-2-en-4-olide + H2O <=> 2-Maleylacetate (R03893, EC 3.1.1.45). Catalysed by carboxymethylenebutenolidase: ABH19_00465.
- trans-3-Chloro-2-propene-1-ol <=> trans-3-Chloroallyl aldehyde. trans-3-Chloro-2-propene-1-ol + NAD+ <=> trans-3-Chloroallyl aldehyde + NADH + H+ (R05233, EC 1.1.1.1). Catalysed by alcohol dehydrogenase, propanol-preferring: ABH19_02040.
- cis-3-Chloro-2-propene-1-ol <=> cis-3-Chloroallyl aldehyde. cis-3-Chloro-2-propene-1-ol + NAD+ <=> cis-3-Chloroallyl aldehyde + NADH + H+ (R05234, EC 1.1.1.1). Catalysed by alcohol dehydrogenase, propanol-preferring: ABH19_02040.
- cis-2-Chloro-4-carboxymethylenebut-2-en-1,4-olide <=> 2-Chloromaleylacetate. cis-2-Chloro-4-carboxymethylenebut-2-en-1,4-olide + H2O <=> 2-Chloromaleylacetate (R05511, EC 3.1.1.45). Catalysed by carboxymethylenebutenolidase: ABH19_00465.
- trans-4-Carboxymethylenebut-2-en-4-olide <=> 2-Maleylacetate. trans-4-Carboxymethylenebut-2-en-4-olide + H2O <=> 2-Maleylacetate (R06838, EC 3.1.1.45). Catalysed by carboxymethylenebutenolidase: ABH19_00465.
- 2,5-Dichloro-carboxymethylenebut-2-en-4-olide <=> 2,5-Dichloro-4-oxohex-2-enedioate. 2,5-Dichloro-carboxymethylenebut-2-en-4-olide + H2O <=> 2,5-Dichloro-4-oxohex-2-enedioate (R06835, EC 3.1.1.45). Catalysed by carboxymethylenebutenolidase: ABH19_00465.
- 1-Hydroxymethylnaphthalene <=> 1-Naphthaldehyde. 1-Hydroxymethylnaphthalene + NAD+ <=> 1-Naphthaldehyde + NADH + H+ (R06917, EC 1.1.1.1). Catalysed by alcohol dehydrogenase, propanol-preferring: ABH19_02040.
- (2-Naphthyl)methanol <=> 2-Naphthaldehyde. (2-Naphthyl)methanol + NAD+ <=> 2-Naphthaldehyde + NADH + H+ (R06927, EC 1.1.1.1). Catalysed by alcohol dehydrogenase, propanol-preferring: ABH19_02040.
- Trinitrotoluene <=> 4-Hydroxylamino-2,6-dinitrotoluene. Trinitrotoluene + 2 NADPH + 2 H+ <=> 4-Hydroxylamino-2,6-dinitrotoluene + 2 NADP+ + H2O (R08014, EC 1.-.-.-). Catalysed by N-ethylmaleimide reductase: ABH19_11055.
- 2,4-Diamino-6-nitrotoluene <=> 2,4-Diamino-6-hydroxylaminotoluene (R08034, EC 1.2.7.1). Catalysed by pyruvate ferredoxin oxidoreductase alpha subunit: ABH19_13180, ABH19_13205; pyruvate ferredoxin oxidoreductase beta subunit: ABH19_13175, ABH19_13200; pyruvate ferredoxin oxidoreductase gamma subunit: ABH19_13170, ABH19_13195.
- Trinitrotoluene <=> 4-Hydroxylamino-2,6-dinitrotoluene. Trinitrotoluene + 2 NADH + 2 H+ <=> 4-Hydroxylamino-2,6-dinitrotoluene + 2 NAD+ + H2O (R08017, EC 1.-.-.-). Catalysed by N-ethylmaleimide reductase: ABH19_11055.
- Trinitrotoluene <=> 2-Hydroxylamino-4,6-dinitrotoluene. Trinitrotoluene + 2 NADH + 2 H+ <=> 2-Hydroxylamino-4,6-dinitrotoluene + 2 NAD+ + H2O (R08042, EC 1.-.-.-). Catalysed by N-ethylmaleimide reductase: ABH19_11055.
- 5-Fluoromuconolactone <=> 2-Maleylacetate. 5-Fluoromuconolactone + H2O <=> 2-Maleylacetate + Hydrofluoric acid (R08120, EC 3.1.1.45). Catalysed by carboxymethylenebutenolidase: ABH19_00465.
- 4-Fluoromuconolactone <=> 2-Maleylacetate. 4-Fluoromuconolactone + H2O <=> 2-Maleylacetate + Hydrofluoric acid (R08121, EC 3.1.1.45). Catalysed by carboxymethylenebutenolidase: ABH19_00465.
- 2,3,5-Trichlorodienelactone <=> 2,3,5-Trichloromaleylacetate. 2,3,5-Trichlorodienelactone + H2O <=> 2,3,5-Trichloromaleylacetate (R09136, EC 3.1.1.45). Catalysed by carboxymethylenebutenolidase: ABH19_00465.
- 3-Chloro-2-methyldienelactone <=> 3-Chloro-2-methylmaleylacetate. 3-Chloro-2-methyldienelactone + H2O <=> 3-Chloro-2-methylmaleylacetate (R09220, EC 3.1.1.45). Catalysed by carboxymethylenebutenolidase: ABH19_00465.
- 2-Chloro-5-methyl-cis-dienelactone <=> 2-Chloro-5-methylmaleylacetate. 2-Chloro-5-methyl-cis-dienelactone + H2O <=> 2-Chloro-5-methylmaleylacetate (R09222, EC 3.1.1.45). Catalysed by carboxymethylenebutenolidase: ABH19_00465.

## Other genes on the map
- ABH19_02895: 2Fe-2S ferredoxin [K04755]
- ABH19_13395: ferredoxin [K04755]

## Modules complete in this genome
- Ectoine biosynthesis, aspartate => ectoine (M00033)
- Pentose phosphate pathway, non-oxidative phase, fructose-6P => ribose-5P (M00007)
- CAM (Crassulacean acid metabolism), dark (M00168)
- Sulfur oxidation, tetrathionate intermediate (S4I) pathway, thiosulfate => sulfur + sulfate + thiosulfate (M00984)
